A KEGG organism pathway
Organism: Bacillus anthracis Ames Ancestor (Prokaryotes > Bacteria > Bacilli > Bacillus)
The steps and any description are KEGG's general ones. This genome's genes are matched to them by orthology.

Reactions
* Phosphonoacetaldehyde => Acetaldehyde. Phosphonoacetaldehyde + H2O <=> Acetaldehyde + Orthophosphate (R00747, EC 3.11.1.1). Catalysed by phosphonoacetaldehyde hydrolase: phnX (GBAA_1340).
* 2-Aminoethylphosphonate => Phosphonoacetaldehyde. 2-Aminoethylphosphonate + Pyruvate <=> Phosphonoacetaldehyde + L-Alanine (R04152, EC 2.6.1.37). Catalysed by 2-aminoethylphosphonate-pyruvate transaminase: GBAA_1341.

The pathway described above: Phosphonate and phosphinate metabolism - Bacillus anthracis Ames Ancestor
KEGG pathway bar00440
Class: Metabolism > Metabolism of other amino acids
